Biosynthesis of cofactors - Mannheimia varigena USDA-ARS-USMARC-1312
KEGG pathway mvg01240
Organism: Mannheimia varigena USDA-ARS-USMARC-1312 (Prokaryotes > Bacteria > other Gammaproteobacteria > Mannheimia)
Projected from a reference pathway through KEGG orthologs, so not all of it need apply to this organism.
Class: Pathway map

[Heme biosynthesis, plants and bacteria, glutamate => heme (module M00121, complete in this genome)]
1) L-Glutamate => L-Glutamyl-tRNA(Glu). tRNA(Glu) + L-Glutamate + ATP <=> L-Glutamyl-tRNA(Glu) + Diphosphate + AMP (R05578, EC 6.1.1.17). Catalysed by glutamyl-tRNA synthetase: X874_16530.
2) L-Glutamyl-tRNA(Glu) => (S)-4-Amino-5-oxopentanoate. L-Glutamyl-tRNA(Glu) + NADPH + H+ <=> (S)-4-Amino-5-oxopentanoate + tRNA(Glu) + NADP+ (R04109, EC 1.2.1.70). Catalysed by glutamyl-tRNA reductase: X874_12730.
3) (S)-4-Amino-5-oxopentanoate => 5-Aminolevulinate. 5-Aminolevulinate <=> (S)-4-Amino-5-oxopentanoate (R02272, EC 5.4.3.8). Catalysed by glutamate-1-semialdehyde 2,1-aminomutase: X874_18230.
4) 5-Aminolevulinate => Porphobilinogen. 2 5-Aminolevulinate <=> Porphobilinogen + 2 H2O (R00036, EC 4.2.1.24). Catalysed by porphobilinogen synthase: X874_17250.
5) Porphobilinogen => Hydroxymethylbilane. 4 Porphobilinogen + H2O <=> Hydroxymethylbilane + 4 Ammonia (R00084, EC 2.5.1.61). Catalysed by hydroxymethylbilane synthase: X874_14000.
6) Hydroxymethylbilane => Uroporphyrinogen III. Hydroxymethylbilane <=> Uroporphyrinogen III + H2O (R03165, EC 4.2.1.75). Catalysed by uroporphyrinogen-III synthase: X874_13990.
7) Uroporphyrinogen III => Coproporphyrinogen III. Uroporphyrinogen III <=> Coproporphyrinogen III + 4 CO2 (R03197, EC 4.1.1.37). Catalysed by uroporphyrinogen decarboxylase: X874_16230.
8) Coproporphyrinogen III => Protoporphyrinogen IX. Coproporphyrinogen III + 2 S-Adenosyl-L-methionine <=> Protoporphyrinogen IX + 2 CO2 + 2 L-Methionine + 2 5'-Deoxyadenosine (R06895, EC 1.3.98.3). Catalysed by oxygen-independent coproporphyrinogen III oxidase: X874_13250.
9) Protoporphyrinogen IX => Protoporphyrin. Protoporphyrinogen IX + 3 Quinone <=> Protoporphyrin + 3 Hydroquinone (R09489, EC 1.3.5.3). Catalysed by menaquinone-dependent protoporphyrinogen oxidase: X874_570.
10) Protoporphyrin => Heme. Protoporphyrin + Fe2+ <=> Heme + 2 H+ (R00310, EC 4.98.1.1). Catalysed by protoporphyrin/coproporphyrin ferrochelatase: X874_3030.

[Menaquinone biosynthesis, chorismate (+ polyprenyl-PP) => menaquinol (module M00116, complete in this genome)]
1) Chorismate <=> Isochorismate (R01717, EC 5.4.4.2). Catalysed by menaquinone-specific isochorismate synthase: X874_14580.
2) Isochorismate => 2-Succinyl-5-enolpyruvyl-6-hydroxy-3-cyclohexene-1-carboxylate. Isochorismate + 2-Oxoglutarate <=> 2-Succinyl-5-enolpyruvyl-6-hydroxy-3-cyclohexene-1-carboxylate + CO2 (R08165, EC 2.2.1.9). Catalysed by 2-succinyl-5-enolpyruvyl-6-hydroxy-3-cyclohexene-1-carboxylate synthase: X874_2000.
3) 2-Succinyl-5-enolpyruvyl-6-hydroxy-3-cyclohexene-1-carboxylate => (1R,6R)-6-Hydroxy-2-succinylcyclohexa-2,4-diene-1-carboxylate. 2-Succinyl-5-enolpyruvyl-6-hydroxy-3-cyclohexene-1-carboxylate <=> (1R,6R)-6-Hydroxy-2-succinylcyclohexa-2,4-diene-1-carboxylate + Pyruvate (R08166, EC 4.2.99.20). Catalysed by 2-succinyl-6-hydroxy-2,4-cyclohexadiene-1-carboxylate synthase: X874_1990.
4) (1R,6R)-6-Hydroxy-2-succinylcyclohexa-2,4-diene-1-carboxylate => 2-Succinylbenzoate. 2-Succinylbenzoate + H2O <=> (1R,6R)-6-Hydroxy-2-succinylcyclohexa-2,4-diene-1-carboxylate (R04031, EC 4.2.1.113). Catalysed by o-succinylbenzoate synthase: X874_7590.
5) 2-Succinylbenzoate => 2-Succinylbenzoyl-CoA. ATP + 2-Succinylbenzoate + CoA <=> AMP + Diphosphate + 2-Succinylbenzoyl-CoA (R04030, EC 6.2.1.26). Catalysed by o-succinylbenzoate---CoA ligase: X874_10810.
6) 2-Succinylbenzoyl-CoA => 1,4-Dihydroxy-2-naphthoyl-CoA. 2-Succinylbenzoyl-CoA <=> 1,4-Dihydroxy-2-naphthoyl-CoA + H2O (R07263, EC 4.1.3.36). Catalysed by naphthoate synthase: X874_17510.
7) 1,4-Dihydroxy-2-naphthoyl-CoA => 1,4-Dihydroxy-2-naphthoate. 1,4-Dihydroxy-2-naphthoyl-CoA + H2O <=> 1,4-Dihydroxy-2-naphthoate + CoA (R07262, EC 3.1.2.28). Catalysed by 1,4-dihydroxy-2-naphthoyl-CoA hydrolase: X874_18620.
8) 1,4-Dihydroxy-2-naphthoate + all-trans-Polyprenyl diphosphate => Demethylmenaquinol. all-trans-Polyprenyl diphosphate + 1,4-Dihydroxy-2-naphthoate <=> Demethylmenaquinol + Diphosphate + CO2 (R10757, EC 2.5.1.74). Catalysed by 1,4-dihydroxy-2-naphthoate polyprenyltransferase: X874_3220.
9) Demethylmenaquinol => Menaquinol. Demethylmenaquinol + S-Adenosyl-L-methionine <=> Menaquinol + S-Adenosyl-L-homocysteine (R09736, EC 2.1.1.163). Catalysed by demethylmenaquinone methyltransferase / 2-methoxy-6-polyprenyl-1,4-benzoquinol methylase: X874_17310.

[Ubiquinone biosynthesis, prokaryotes, chorismate (+ polyprenyl-PP) => ubiquinol (module M00117, complete in this genome)]
1) Chorismate <=> 4-Hydroxybenzoate. 4-Hydroxybenzoate + Pyruvate <=> Chorismate (R01302, EC 4.1.3.40). Catalysed by chorismate lyase: X874_160.
2) 4-Hydroxybenzoate + all-trans-Polyprenyl diphosphate => 4-Hydroxy-3-polyprenylbenzoate. all-trans-Polyprenyl diphosphate + 4-Hydroxybenzoate <=> 4-Hydroxy-3-polyprenylbenzoate + Diphosphate (R05000, EC 2.5.1.39). Catalysed by 4-hydroxybenzoate polyprenyltransferase: X874_11490.
3) 4-Hydroxy-3-polyprenylbenzoate => 2-Polyprenylphenol. 2-Polyprenylphenol + CO2 <=> 4-Hydroxy-3-polyprenylbenzoate (R04985, EC 4.1.1.98). Catalysed by 4-hydroxy-3-polyprenylbenzoate decarboxylase: X874_16290; flavin prenyltransferase: X874_10430.
4) 2-Polyprenylphenol => 2-Polyprenyl-6-hydroxyphenol. 2-Polyprenylphenol + NADPH + H+ + Oxygen <=> 2-Polyprenyl-6-hydroxyphenol + NADP+ + H2O (R08768, EC 1.14.13.240). Catalysed by 2-polyprenylphenol 6-hydroxylase: X874_14970.
5) 2-Polyprenyl-6-hydroxyphenol => 2-Polyprenyl-6-methoxyphenol. 2-Polyprenyl-6-hydroxyphenol + S-Adenosyl-L-methionine <=> 2-Polyprenyl-6-methoxyphenol + S-Adenosyl-L-homocysteine (R08769, EC 2.1.1.222). Catalysed by 2-polyprenyl-6-hydroxyphenyl methylase / 3-demethylubiquinone-9 3-methyltransferase: X874_14780.
6) 2-Polyprenyl-6-methoxyphenol => 2-Methoxy-6-all-trans-polyprenyl-1,4-benzoquinol. 2-Polyprenyl-6-methoxyphenol + Oxygen <=> 2-Methoxy-6-all-trans-polyprenyl-1,4-benzoquinol + H2O (R12658, EC 1.14.13.-). Catalysed by 2-octaprenyl-6-methoxyphenol hydroxylase: X874_6770.
7) 2-Methoxy-6-all-trans-polyprenyl-1,4-benzoquinol => 5-Methoxy-2-methyl-3-(all-trans-polyprenyl)benzene-1,4-diol. S-Adenosyl-L-methionine + 2-Methoxy-6-all-trans-polyprenyl-1,4-benzoquinol <=> S-Adenosyl-L-homocysteine + 5-Methoxy-2-methyl-3-(all-trans-polyprenyl)benzene-1,4-diol (R09737, EC 2.1.1.201). Catalysed by demethylmenaquinone methyltransferase / 2-methoxy-6-polyprenyl-1,4-benzoquinol methylase: X874_17310.
8) 5-Methoxy-2-methyl-3-(all-trans-polyprenyl)benzene-1,4-diol => 3-Demethylubiquinol. 5-Methoxy-2-methyl-3-(all-trans-polyprenyl)benzene-1,4-diol + Reduced acceptor + Oxygen <=> 3-Demethylubiquinol + Acceptor + H2O (R12067, EC 1.14.99.60). Catalysed by 3-demethoxyubiquinol 3-hydroxylase: X874_1960.
9) 3-Demethylubiquinol => Ubiquinol. S-Adenosyl-L-methionine + 3-Demethylubiquinol <=> S-Adenosyl-L-homocysteine + Ubiquinol (R12657, EC 2.1.1.64). Catalysed by 2-polyprenyl-6-hydroxyphenyl methylase / 3-demethylubiquinone-9 3-methyltransferase: X874_14780.

[Tetrahydrofolate biosynthesis, GTP => THF (module M00126, complete in this genome)]
1) GTP => Formamidopyrimidine nucleoside triphosphate. GTP + H2O <=> Formamidopyrimidine nucleoside triphosphate (R00428, EC 3.5.4.16). Catalysed by GTP cyclohydrolase IA: X874_13880.
2) Formamidopyrimidine nucleoside triphosphate => 2,5-Diaminopyrimidine nucleoside triphosphate. Formamidopyrimidine nucleoside triphosphate + H2O <=> 2,5-Diaminopyrimidine nucleoside triphosphate + Formate (R05046, EC 3.5.4.16). Catalysed by GTP cyclohydrolase IA: X874_13880.
3) 2,5-Diaminopyrimidine nucleoside triphosphate <=> 2,5-Diamino-6-(5'-triphosphoryl-3',4'-trihydroxy-2'-oxopentyl)-amino-4-oxopyrimidine (R05048, EC 3.5.4.16). Catalysed by GTP cyclohydrolase IA: X874_13880.
4) 2,5-Diamino-6-(5'-triphosphoryl-3',4'-trihydroxy-2'-oxopentyl)-amino-4-oxopyrimidine => 7,8-Dihydroneopterin 3'-triphosphate. 7,8-Dihydroneopterin 3'-triphosphate + H2O <=> 2,5-Diamino-6-(5'-triphosphoryl-3',4'-trihydroxy-2'-oxopentyl)-amino-4-oxopyrimidine (R04639, EC 3.5.4.16). Catalysed by GTP cyclohydrolase IA: X874_13880.
5) 7,8-Dihydroneopterin 3'-triphosphate => Dihydroneopterin phosphate. 7,8-Dihydroneopterin 3'-triphosphate + H2O <=> Dihydroneopterin phosphate + Diphosphate (R04638, EC 3.6.1.67). Catalysed by dihydroneopterin triphosphate diphosphatase: X874_4860.
6) Dihydroneopterin phosphate => 7,8-Dihydroneopterin. Reaction R04621. No gene is listed for this step.
* Alternative to steps 5-6: 7,8-Dihydroneopterin 3'-triphosphate => 7,8-Dihydroneopterin. 7,8-Dihydroneopterin 3'-triphosphate + 3 H2O <=> 7,8-Dihydroneopterin + 3 Orthophosphate (R04620, EC 3.1.3.1). Catalysed by alkaline phosphatase: X874_18500.
7) 7,8-Dihydroneopterin => 6-(Hydroxymethyl)-7,8-dihydropterin. 7,8-Dihydroneopterin <=> Glycolaldehyde + 6-(Hydroxymethyl)-7,8-dihydropterin (R03504, EC 4.1.2.25). Catalysed by 7,8-dihydroneopterin aldolase/epimerase/oxygenase: X874_13800.
8) 6-(Hydroxymethyl)-7,8-dihydropterin => 6-Hydroxymethyl-7,8-dihydropterin diphosphate. ATP + 6-(Hydroxymethyl)-7,8-dihydropterin <=> AMP + 6-Hydroxymethyl-7,8-dihydropterin diphosphate (R03503, EC 2.7.6.3). Catalysed by 2-amino-4-hydroxy-6-hydroxymethyldihydropteridine diphosphokinase: X874_5890.
9) From the product of step 7: 6-(Hydroxymethyl)-7,8-dihydropterin => Dihydropteroate. 6-(Hydroxymethyl)-7,8-dihydropterin + 4-Aminobenzoate <=> Dihydropteroate + H2O (R03066, EC 2.5.1.15). Catalysed by dihydropteroate synthase: X874_17580.
10) From the product of step 8: 6-Hydroxymethyl-7,8-dihydropterin diphosphate => Dihydropteroate. 6-Hydroxymethyl-7,8-dihydropterin diphosphate + 4-Aminobenzoate <=> Diphosphate + Dihydropteroate (R03067, EC 2.5.1.15). Catalysed by dihydropteroate synthase: X874_17580.
11) Dihydropteroate => Dihydrofolate. ATP + Dihydropteroate + L-Glutamate <=> ADP + Orthophosphate + Dihydrofolate (R02237, EC 6.3.2.12, 6.3.2.17). Catalysed by dihydrofolate synthase / folylpolyglutamate synthase: X874_10040.
12) Dihydrofolate <=> Tetrahydrofolate. Tetrahydrofolate + NAD+ <=> Dihydrofolate + NADH + H+ (R00936, EC 1.5.1.3). Catalysed by dihydrofolate reductase: X874_8070. Alternatively: Tetrahydrofolate + NADP+ <=> Dihydrofolate + NADPH + H+ (R00939, EC 1.5.1.3). Catalysed by dihydrofolate reductase: X874_8070.

[Siroheme biosynthesis, glutamyl-tRNA => siroheme (module M00846, complete in this genome)]
1) L-Glutamyl-tRNA(Glu) => (S)-4-Amino-5-oxopentanoate. Reaction R04109 (X874_12730), as in step 2 of module M00121.
2) (S)-4-Amino-5-oxopentanoate => 5-Aminolevulinate. Reaction R02272 (X874_18230), as in step 3 of module M00121.
3) 5-Aminolevulinate => Porphobilinogen. Reaction R00036 (X874_17250), as in step 4 of module M00121.
4) Porphobilinogen => Hydroxymethylbilane. Reaction R00084 (X874_14000), as in step 5 of module M00121.
5) Hydroxymethylbilane => Uroporphyrinogen III. Reaction R03165 (X874_13990), as in step 6 of module M00121.
6) Uroporphyrinogen III => Precorrin 2. 2 S-Adenosyl-L-methionine + Uroporphyrinogen III <=> 2 S-Adenosyl-L-homocysteine + Precorrin 2 (R03194, EC 2.1.1.107). Catalysed by uroporphyrin-III C-methyltransferase / precorrin-2 dehydrogenase / sirohydrochlorin ferrochelatase: X874_11310; uroporphyrin-III C-methyltransferase: X874_13980.
7) Precorrin 2 => Sirohydrochlorin. Precorrin 2 + NAD+ <=> Sirohydrochlorin + NADH + H+ (R03947, EC 1.3.1.76). Catalysed by uroporphyrin-III C-methyltransferase / precorrin-2 dehydrogenase / sirohydrochlorin ferrochelatase: X874_11310.
8) Sirohydrochlorin => Siroheme. Siroheme + 2 H+ <=> Fe2+ + Sirohydrochlorin (R02864, EC 4.99.1.4). Catalysed by uroporphyrin-III C-methyltransferase / precorrin-2 dehydrogenase / sirohydrochlorin ferrochelatase: X874_11310.

[Pyrimidine ribonucleotide biosynthesis, UMP => UDP/UTP,CDP/CTP (module M00052, complete in this genome)]
1) UMP <=> UDP. ATP + UMP <=> ADP + UDP (R00158, EC 2.7.4.22). Catalysed by uridylate kinase: X874_11610.
2) UDP <=> UTP. ATP + UDP <=> ADP + UTP (R00156, EC 2.7.4.6). Catalysed by nucleoside-diphosphate kinase: X874_7570.
3) UTP => CTP. ATP + UTP + Ammonia <=> ADP + Orthophosphate + CTP (R00571, EC 6.3.4.2). Catalysed by CTP synthase: X874_15890. Alternatively: ATP + UTP + L-Glutamine + H2O <=> ADP + Orthophosphate + CTP + L-Glutamate (R00573, EC 6.3.4.2). Catalysed by CTP synthase: X874_15890.
4) CTP <=> CDP. ATP + CDP <=> ADP + CTP (R00570, EC 2.7.4.6). Catalysed by nucleoside-diphosphate kinase: X874_7570.

[Coenzyme A biosynthesis, pantothenate => CoA (module M00120, complete in this genome)]
1) Pantothenate => D-4'-Phosphopantothenate. ATP + Pantothenate <=> ADP + D-4'-Phosphopantothenate (R03018, EC 2.7.1.33). Catalysed by type I pantothenate kinase: X874_18710.
2) D-4'-Phosphopantothenate => (R)-4'-Phosphopantothenoyl-L-cysteine. CTP + D-4'-Phosphopantothenate + L-Cysteine <=> CMP + Diphosphate + (R)-4'-Phosphopantothenoyl-L-cysteine (R04231, EC 6.3.2.5). Catalysed by phosphopantothenoylcysteine decarboxylase / phosphopantothenate---cysteine ligase: X874_2240.
3) (R)-4'-Phosphopantothenoyl-L-cysteine => Pantetheine 4'-phosphate. (R)-4'-Phosphopantothenoyl-L-cysteine <=> Pantetheine 4'-phosphate + CO2 (R03269, EC 4.1.1.36). Catalysed by phosphopantothenoylcysteine decarboxylase / phosphopantothenate---cysteine ligase: X874_2240.
4) Pantetheine 4'-phosphate => Dephospho-CoA. ATP + Pantetheine 4'-phosphate <=> Diphosphate + Dephospho-CoA (R03035, EC 2.7.7.3). Catalysed by pantetheine-phosphate adenylyltransferase: X874_14130.
5) Dephospho-CoA => CoA. ATP + Dephospho-CoA <=> ADP + CoA (R00130, EC 2.7.1.24). Catalysed by dephospho-CoA kinase: X874_8170.

[Molybdenum cofactor biosynthesis, GTP => molybdenum cofactor (module M00880, complete in this genome)]
1) GTP => (8S)-3',8-Cyclo-7,8-dihydroguanosine 5'-triphosphate. GTP + S-Adenosyl-L-methionine + Reduced acceptor <=> (8S)-3',8-Cyclo-7,8-dihydroguanosine 5'-triphosphate + 5'-Deoxyadenosine + L-Methionine + Acceptor (R09394, EC 4.1.99.22). Catalysed by GTP 3',8-cyclase: X874_9960.
2) (8S)-3',8-Cyclo-7,8-dihydroguanosine 5'-triphosphate => Precursor Z. (8S)-3',8-Cyclo-7,8-dihydroguanosine 5'-triphosphate + H2O <=> Precursor Z + Diphosphate (R11372, EC 4.6.1.17). Catalysed by cyclic pyranopterin monophosphate synthase: X874_9980.
3) Precursor Z => Molybdopterin. Precursor Z + 2 Thiocarboxy-[sulfur-carrier protein] <=> Molybdopterin + 2 Sulfur-carrier protein (R09395, EC 2.8.1.12). Catalysed by molybdopterin synthase catalytic subunit: X874_10000.
4) Molybdopterin => Adenylated molybdopterin. ATP + Molybdopterin <=> Diphosphate + Adenylated molybdopterin (R09726, EC 2.7.7.75). Catalysed by molybdopterin adenylyltransferase: X874_18750.
5) Adenylated molybdopterin => Molybdoenzyme molybdenum cofactor. Adenylated molybdopterin + Molybdate <=> Molybdoenzyme molybdenum cofactor + AMP + H2O (R09735, EC 2.10.1.1). Catalysed by molybdopterin molybdotransferase: X874_13360.

[Adenine ribonucleotide biosynthesis, IMP => ADP,ATP (module M00049, complete in this genome)]
1) IMP => N6-(1,2-Dicarboxyethyl)-AMP. GTP + IMP + L-Aspartate <=> GDP + Orthophosphate + N6-(1,2-Dicarboxyethyl)-AMP (R01135, EC 6.3.4.4). Catalysed by adenylosuccinate synthase: X874_7050.
2) N6-(1,2-Dicarboxyethyl)-AMP => AMP. N6-(1,2-Dicarboxyethyl)-AMP <=> Fumarate + AMP (R01083, EC 4.3.2.2). Catalysed by adenylosuccinate lyase: X874_11510.
3) AMP => ADP. ATP + AMP <=> 2 ADP (R00127, EC 2.7.4.3). Catalysed by adenylate kinase: X874_5070.
4) ADP => ATP. ATP + NDP <=> ADP + Nucleoside triphosphate (R00331, EC 2.7.4.6). Catalysed by nucleoside-diphosphate kinase: X874_7570.

[Lipoic acid biosynthesis, plants and bacteria, octanoyl-ACP => dihydrolipoyl-E2/H (module M00881, complete in this genome)]
1) Octanoyl-[acp] => [Lipoyl-carrier protein E2]-N6-octanoyl-L-lysine. Octanoyl-[acp] + Lipoyl-carrier protein E2 <=> [Lipoyl-carrier protein E2]-N6-octanoyl-L-lysine + Acyl-carrier protein (R12427, EC 2.3.1.181). Catalysed by lipoyl(octanoyl) transferase: X874_500.
2) [Lipoyl-carrier protein E2]-N6-octanoyl-L-lysine => Enzyme N6-(dihydrolipoyl)lysine. [Lipoyl-carrier protein E2]-N6-octanoyl-L-lysine + [Fe-S] cluster scaffold protein carrying a [4Fe-4S]2+ cluster + 2 S-Adenosyl-L-methionine + 2 Reduced [2Fe-2S] ferredoxin + 8 H+ <=> Enzyme N6-(dihydrolipoyl)lysine + [Fe-S] cluster scaffold protein + 2 Hydrogen sulfide + 4 Fe2+ + 2 L-Methionine + 2 5'-Deoxyadenosine + 2 Oxidized [2Fe-2S] ferredoxin (R12423, EC 2.8.1.8). Catalysed by lipoyl synthase: X874_510.
3) From the substrate of step 1: Octanoyl-[acp] => [Glycine cleavage system H]-N6-octanoyl-L-lysine. Octanoyl-[acp] + Glycine cleavage system H <=> [Glycine cleavage system H]-N6-octanoyl-L-lysine + Acyl-carrier protein (R12428, EC 2.3.1.181). Catalysed by lipoyl(octanoyl) transferase: X874_500.
4) [Glycine cleavage system H]-N6-octanoyl-L-lysine => Dihydrolipoylprotein. [Glycine cleavage system H]-N6-octanoyl-L-lysine + [Fe-S] cluster scaffold protein carrying a [4Fe-4S]2+ cluster + 2 S-Adenosyl-L-methionine + 2 Reduced [2Fe-2S] ferredoxin + 8 H+ <=> Dihydrolipoylprotein + [Fe-S] cluster scaffold protein + 2 Hydrogen sulfide + 4 Fe2+ + 2 L-Methionine + 2 5'-Deoxyadenosine + 2 Oxidized [2Fe-2S] ferredoxin (R12424, EC 2.8.1.8). Catalysed by lipoyl synthase: X874_510.

[Riboflavin biosynthesis, plants and bacteria, GTP => riboflavin/FMN/FAD (module M00125, partly present)]
1) GTP => 2,5-Diamino-6-(5-phospho-D-ribosylamino)pyrimidin-4(3H)-one. GTP + 4 H2O <=> Formate + 2,5-Diamino-6-(5-phospho-D-ribosylamino)pyrimidin-4(3H)-one + 2 Orthophosphate (R00425, EC 3.5.4.25). Catalysed by 3,4-dihydroxy 2-butanone 4-phosphate synthase / GTP cyclohydrolase II: X874_12980.
2) 2,5-Diamino-6-(5-phospho-D-ribosylamino)pyrimidin-4(3H)-one => 5-Amino-6-(5'-phosphoribosylamino)uracil. 2,5-Diamino-6-(5-phospho-D-ribosylamino)pyrimidin-4(3H)-one + H2O <=> 5-Amino-6-(5'-phosphoribosylamino)uracil + Ammonia (R03459, EC 3.5.4.26). Catalysed by diaminohydroxyphosphoribosylaminopyrimidine deaminase / 5-amino-6-(5-phosphoribosylamino)uracil reductase: X874_13000.
3) 5-Amino-6-(5'-phosphoribosylamino)uracil => 5-Amino-6-(5'-phospho-D-ribitylamino)uracil. 5-Amino-6-(5'-phospho-D-ribitylamino)uracil + NADP+ <=> 5-Amino-6-(5'-phosphoribosylamino)uracil + NADPH + H+ (R03458, EC 1.1.1.193). Catalysed by diaminohydroxyphosphoribosylaminopyrimidine deaminase / 5-amino-6-(5-phosphoribosylamino)uracil reductase: X874_13000.
4) 5-Amino-6-(5'-phospho-D-ribitylamino)uracil => 5-Amino-6-(1-D-ribitylamino)uracil. Reaction R07280. No gene is listed for this step.
5) New starting compound: D-Ribulose 5-phosphate => L-3,4-Dihydroxybutan-2-one 4-phosphate. D-Ribulose 5-phosphate <=> L-3,4-Dihydroxybutan-2-one 4-phosphate + Formate (R07281, EC 4.1.99.12). Catalysed by 3,4-dihydroxy 2-butanone 4-phosphate synthase / GTP cyclohydrolase II: X874_12980.
6) 5-Amino-6-(1-D-ribitylamino)uracil + L-3,4-Dihydroxybutan-2-one 4-phosphate => 6,7-Dimethyl-8-(D-ribityl)lumazine. 5-Amino-6-(1-D-ribitylamino)uracil + L-3,4-Dihydroxybutan-2-one 4-phosphate <=> 6,7-Dimethyl-8-(D-ribityl)lumazine + 2 H2O + Orthophosphate (R04457, EC 2.5.1.78). Catalysed by 6,7-dimethyl-8-ribityllumazine synthase: X874_12970.
7) 6,7-Dimethyl-8-(D-ribityl)lumazine => Riboflavin. 2 6,7-Dimethyl-8-(D-ribityl)lumazine <=> Riboflavin + 5-Amino-6-(1-D-ribitylamino)uracil (R00066, EC 2.5.1.9). Catalysed by riboflavin synthase: X874_12990.
8) Riboflavin => FMN. ATP + Riboflavin <=> ADP + FMN (R00549, EC 2.7.1.26). Catalysed by riboflavin kinase / FMN adenylyltransferase: X874_3360.
9) FMN => FAD. ATP + FMN <=> Diphosphate + FAD (R00161, EC 2.7.7.2). Catalysed by riboflavin kinase / FMN adenylyltransferase: X874_3360.

[Pimeloyl-ACP biosynthesis, BioC-BioH pathway, malonyl-ACP => pimeloyl-ACP (module M00572, partly present)]
1) Malonyl-[acyl-carrier protein] => Malonyl-[acp] methyl ester. Reaction R09543. No gene is listed for this step.
2) Malonyl-[acp] methyl ester => 3-Ketoglutaryl-[acp] methyl ester. Malonyl-[acp] methyl ester + Malonyl-[acyl-carrier protein] <=> 3-Ketoglutaryl-[acp] methyl ester + CO2 + Acyl-carrier protein (R10115, EC 2.3.1.41). Catalysed by 3-oxoacyl-[acyl-carrier-protein] synthase I: X874_5690.
3) 3-Ketoglutaryl-[acp] methyl ester => 3-Hydroxyglutaryl-[acp] methyl ester. 3-Ketoglutaryl-[acp] methyl ester + NADPH + H+ <=> 3-Hydroxyglutaryl-[acp] methyl ester + NADP+ (R10116, EC 1.1.1.100). Catalysed by 3-oxoacyl-[acyl-carrier protein] reductase: X874_17800.
4) 3-Hydroxyglutaryl-[acp] methyl ester => Enoylglutaryl-[acp] methyl ester. 3-Hydroxyglutaryl-[acp] methyl ester <=> Enoylglutaryl-[acp] methyl ester + H2O (R10117, EC 4.2.1.59). Catalysed by 3-hydroxyacyl-[acyl-carrier-protein] dehydratase: X874_8340.
5) Enoylglutaryl-[acp] methyl ester => Glutaryl-[acp] methyl ester. Enoylglutaryl-[acp] methyl ester + NADPH + H+ <=> Glutaryl-[acp] methyl ester + NADP+ (R10118, EC 1.3.1.10). Catalysed by enoyl-[acyl-carrier protein] reductase I: X874_10730.
6) Glutaryl-[acp] methyl ester => 3-Ketopimeloyl-[acp] methyl ester. Glutaryl-[acp] methyl ester + Malonyl-[acyl-carrier protein] <=> 3-Ketopimeloyl-[acp] methyl ester + CO2 + Acyl-carrier protein (R10119, EC 2.3.1.41). Catalysed by 3-oxoacyl-[acyl-carrier-protein] synthase I: X874_5690.
7) 3-Ketopimeloyl-[acp] methyl ester => 3-Hydroxypimeloyl-[acp] methyl ester. 3-Ketopimeloyl-[acp] methyl ester + NADPH + H+ <=> 3-Hydroxypimeloyl-[acp] methyl ester + NADP+ (R10120, EC 1.1.1.100). Catalysed by 3-oxoacyl-[acyl-carrier protein] reductase: X874_17800.
8) 3-Hydroxypimeloyl-[acp] methyl ester => Enoylpimeloyl-[acp] methyl ester. 3-Hydroxypimeloyl-[acp] methyl ester <=> Enoylpimeloyl-[acp] methyl ester + H2O (R10121, EC 4.2.1.59). Catalysed by 3-hydroxyacyl-[acyl-carrier-protein] dehydratase: X874_8340.
9) Enoylpimeloyl-[acp] methyl ester => Pimeloyl-[acyl-carrier protein] methyl ester. Enoylpimeloyl-[acp] methyl ester + NADPH + H+ <=> Pimeloyl-[acyl-carrier protein] methyl ester + NADP+ (R10122, EC 1.3.1.10). Catalysed by enoyl-[acyl-carrier protein] reductase I: X874_10730.
10) Pimeloyl-[acyl-carrier protein] methyl ester => Pimeloyl-[acyl-carrier protein]. Reaction R09725. No gene is listed for this step.

[De novo pyrimidine biosynthesis, glutamine (+ PRPP) => UMP (module M00051, partly present)]
1) L-Glutamine => Carbamoyl phosphate. Reaction R00575. No gene is listed for this step.
2) Carbamoyl phosphate => N-Carbamoyl-L-aspartate. Reaction R01397. No gene is listed for this step.
3) N-Carbamoyl-L-aspartate => (S)-Dihydroorotate. Reaction R01993. No gene is listed for this step.
4) (S)-Dihydroorotate => Orotate. (S)-Dihydroorotate + Fumarate <=> Orotate + Succinate (R01867, EC 1.3.98.1). Catalysed by dihydroorotate dehydrogenase (fumarate): X874_6790. Alternatively: (S)-Dihydroorotate + Quinone <=> Orotate + Hydroquinone (R01868, EC 1.3.5.2). Catalysed by dihydroorotate dehydrogenase: X874_8680.
5) Orotate + 5-Phospho-alpha-D-ribose 1-diphosphate => Orotidine 5'-phosphate. Orotidine 5'-phosphate + Diphosphate <=> Orotate + 5-Phospho-alpha-D-ribose 1-diphosphate (R01870, EC 2.4.2.10). Catalysed by orotate phosphoribosyltransferase: X874_7700.
6) Orotidine 5'-phosphate => UMP. Orotidine 5'-phosphate <=> UMP + CO2 (R00965, EC 4.1.1.23). Catalysed by orotidine-5'-phosphate decarboxylase: X874_9340.

[C1-unit interconversion, prokaryotes (module M00140, partly present)]
1) Tetrahydrofolate => 5,10-Methylenetetrahydrofolate. 5,10-Methylenetetrahydrofolate + Glycine + H2O <=> Tetrahydrofolate + L-Serine (R00945, EC 2.1.2.1). Catalysed by glycine hydroxymethyltransferase: X874_5470.
2) 5,10-Methylenetetrahydrofolate <=> 5,10-Methenyltetrahydrofolate. 5,10-Methylenetetrahydrofolate + NADP+ <=> 5,10-Methenyltetrahydrofolate + NADPH (R01220, EC 1.5.1.5). Catalysed by methylenetetrahydrofolate dehydrogenase (NADP+) / methenyltetrahydrofolate cyclohydrolase: X874_7120.
3) 5,10-Methenyltetrahydrofolate <=> 10-Formyltetrahydrofolate. 5,10-Methenyltetrahydrofolate + H2O <=> 10-Formyltetrahydrofolate + H+ (R01655, EC 3.5.4.9). Catalysed by methylenetetrahydrofolate dehydrogenase (NADP+) / methenyltetrahydrofolate cyclohydrolase: X874_7120.
4) 10-Formyltetrahydrofolate => Tetrahydrofolate. Reaction R00943. No gene is listed for this step.

[Further reactions]
* Adenylyl-[sulfur-carrier protein] => Thiocarboxy-[sulfur-carrier protein]. [Enzyme]-S-sulfanylcysteine + Adenylyl-[sulfur-carrier protein] + Reduced acceptor <=> AMP + Thiocarboxy-[sulfur-carrier protein] + [Enzyme]-cysteine + Acceptor (R07461, EC 2.8.1.4). Catalysed by tRNA uracil 4-sulfurtransferase: X874_7130.
* 4-Amino-2-methyl-5-(phosphooxymethyl)pyrimidine => 4-Amino-5-hydroxymethyl-2-methylpyrimidine diphosphate. ATP + 4-Amino-2-methyl-5-(phosphooxymethyl)pyrimidine <=> ADP + 4-Amino-5-hydroxymethyl-2-methylpyrimidine diphosphate (R04509, EC 2.7.4.7). Catalysed by hydroxymethylpyrimidine kinase / phosphomethylpyrimidine kinase / thiamine-phosphate diphosphorylase: X874_4580.
* 4-Amino-5-hydroxymethyl-2-methylpyrimidine diphosphate + 2-(2-Carboxy-4-methylthiazol-5-yl)ethyl phosphate => Thiamin monophosphate. 4-Amino-5-hydroxymethyl-2-methylpyrimidine diphosphate + 2-(2-Carboxy-4-methylthiazol-5-yl)ethyl phosphate <=> Thiamin monophosphate + Diphosphate + CO2 (R10712, EC 2.5.1.3). Catalysed by hydroxymethylpyrimidine kinase / phosphomethylpyrimidine kinase / thiamine-phosphate diphosphorylase: X874_4580.
* Thiamin monophosphate => Thiamin diphosphate. ATP + Thiamin monophosphate <=> ADP + Thiamin diphosphate (R00617, EC 2.7.4.16). Catalysed by thiamine-monophosphate kinase: X874_6220.
* Coproporphyrin III => Fe-coproporphyrin III. Fe-coproporphyrin III + 2 H+ <=> Coproporphyrin III + Fe2+ (R11329, EC 4.99.1.9). Catalysed by protoporphyrin/coproporphyrin ferrochelatase: X874_3030.
* D-Glucose 1-phosphate => UDP-glucose. UTP + D-Glucose 1-phosphate <=> Diphosphate + UDP-glucose (R00289, EC 2.7.7.9). Catalysed by UTP--glucose-1-phosphate uridylyltransferase: X874_10680.
* 2-Oxo-3-hydroxy-4-phosphobutanoate <=> O-Phospho-4-hydroxy-L-threonine. O-Phospho-4-hydroxy-L-threonine + 2-Oxoglutarate <=> 2-Oxo-3-hydroxy-4-phosphobutanoate + L-Glutamate (R05085, EC 2.6.1.52). Catalysed by phosphoserine aminotransferase: X874_9120.
* Pyridoxine phosphate => Pyridoxal phosphate. Pyridoxine phosphate + Oxygen <=> Hydrogen peroxide + Pyridoxal phosphate (R00278, EC 1.4.3.5). Catalysed by pyridoxamine 5'-phosphate oxidase: X874_19650.
* Thiamin monophosphate => Thiamine. Thiamin monophosphate + H2O <=> Thiamine + Orthophosphate (R02135, EC 3.1.3.1). Catalysed by alkaline phosphatase: X874_18500.
* 7,8-Diaminononanoate => Dethiobiotin. ATP + 7,8-Diaminononanoate + CO2 <=> ADP + Orthophosphate + Dethiobiotin (R03182, EC 6.3.3.3). Catalysed by dethiobiotin synthetase: X874_9560.
* Dethiobiotin => Biotin. Dethiobiotin + Sulfur donor + 2 S-Adenosyl-L-methionine + 2 e- + 2 H+ <=> Biotin + 2 L-Methionine + 2 5'-Deoxyadenosine (R01078, EC 2.8.1.6). Catalysed by biotin synthase: X874_8520.
* L-Valine <=> 3-Methyl-2-oxobutanoic acid. L-Valine + 2-Oxoglutarate <=> 3-Methyl-2-oxobutanoic acid + L-Glutamate (R01214, EC 2.6.1.42). Catalysed by branched-chain amino acid aminotransferase: X874_6080.
* 3-Aminopropanal => beta-Alanine. 3-Aminopropanal + NAD+ + H2O <=> beta-Alanine + NADH + H+ (R00904, EC 1.2.1.3). Catalysed by aldehyde dehydrogenase (NAD+): X874_16640.
* 8-Amino-7-(carboxyamino)nonanoate => Dethiobiotin. 8-Amino-7-(carboxyamino)nonanoate + ATP <=> Dethiobiotin + ADP + Orthophosphate (R12934, EC 6.3.3.3). Catalysed by dethiobiotin synthetase: X874_9560.
* Chorismate => 4-Amino-4-deoxychorismate. Chorismate + L-Glutamine <=> 4-Amino-4-deoxychorismate + L-Glutamate (R01716, EC 2.6.1.85). Catalysed by para-aminobenzoate synthetase component II: X874_15390; para-aminobenzoate synthetase component I: X874_15410.
* 4-Amino-4-deoxychorismate => 4-Aminobenzoate. 4-Amino-4-deoxychorismate <=> 4-Aminobenzoate + Pyruvate (R05553, EC 4.1.3.38). Catalysed by 4-amino-4-deoxychorismate lyase: X874_15420.
* Phylloquinone => Phylloquinol. Phylloquinone + NADH + H+ <=> Phylloquinol + NAD+ (R03816, EC 1.6.5.2). Catalysed by NAD(P)H dehydrogenase (quinone): X874_2310.
* GTP => 7,8-Dihydroneopterin 3'-triphosphate. GTP + H2O <=> 7,8-Dihydroneopterin 3'-triphosphate + Formate (R00424, EC 3.5.4.16). Catalysed by GTP cyclohydrolase IA: X874_13880.
* 7,8-Dihydroneopterin 3'-triphosphate => 6-Pyruvoyltetrahydropterin. 7,8-Dihydroneopterin 3'-triphosphate <=> 6-Pyruvoyltetrahydropterin + Triphosphate (R04286, EC 4.2.3.12). Catalysed by 6-pyruvoyltetrahydropterin/6-carboxytetrahydropterin synthase: X874_14610.
* 4-Methyl-5-(2-phosphooxyethyl)thiazole + 4-Amino-5-hydroxymethyl-2-methylpyrimidine diphosphate => Thiamin monophosphate. 4-Amino-5-hydroxymethyl-2-methylpyrimidine diphosphate + 4-Methyl-5-(2-phosphooxyethyl)thiazole <=> Diphosphate + Thiamin monophosphate (R03223, EC 2.5.1.3). Catalysed by hydroxymethylpyrimidine kinase / phosphomethylpyrimidine kinase / thiamine-phosphate diphosphorylase: X874_4580.
* Menaquinone => Menaquinol. Menaquinone + H+ + NADH <=> Menaquinol + NAD+ (R02964, EC 1.6.5.2). Catalysed by NAD(P)H dehydrogenase (quinone): X874_2310.
* NAD+ => NADP+. ATP + NAD+ <=> ADP + NADP+ (R00104, EC 2.7.1.23). Catalysed by NAD+ kinase: X874_15100.
* Dihydrofolate <=> Folate. Dihydrofolate + NAD+ <=> Folate + NADH + H+ (R02235, EC 1.5.1.3). Catalysed by dihydrofolate reductase: X874_8070.
* Folate => Tetrahydrofolate. Tetrahydrofolate + 2 NAD+ <=> Folate + 2 NADH + 2 H+ (R00937, EC 1.5.1.3). Catalysed by dihydrofolate reductase: X874_8070.
* Tetrahydrofolate <=> THF-L-glutamate. ATP + Tetrahydrofolate + L-Glutamate <=> ADP + Orthophosphate + THF-L-glutamate (R00942, EC 6.3.2.17). Catalysed by dihydrofolate synthase / folylpolyglutamate synthase: X874_10040.
* Folate => Tetrahydrofolate. Tetrahydrofolate + 2 NADP+ <=> Folate + 2 NADPH + 2 H+ (R00940, EC 1.5.1.3). Catalysed by dihydrofolate reductase: X874_8070.
* Dihydrofolate <=> Folate. Dihydrofolate + NADP+ <=> Folate + NADPH + H+ (R02236, EC 1.5.1.3). Catalysed by dihydrofolate reductase: X874_8070.
* 4-Amino-5-hydroxymethyl-2-methylpyrimidine => 4-Amino-2-methyl-5-(phosphooxymethyl)pyrimidine. ATP + 4-Amino-5-hydroxymethyl-2-methylpyrimidine <=> ADP + 4-Amino-2-methyl-5-(phosphooxymethyl)pyrimidine (R03471, EC 2.7.1.49). Catalysed by hydroxymethylpyrimidine kinase / phosphomethylpyrimidine kinase / thiamine-phosphate diphosphorylase: X874_4580.
* 5-(2-Hydroxyethyl)-4-methylthiazole => 4-Methyl-5-(2-phosphooxyethyl)thiazole. ATP + 5-(2-Hydroxyethyl)-4-methylthiazole <=> ADP + 4-Methyl-5-(2-phosphooxyethyl)thiazole (R04448, EC 2.7.1.50). Catalysed by hydroxyethylthiazole kinase: X874_4610.
* Enzyme N6-(dihydrolipoyl)lysine <=> Enzyme N6-(lipoyl)lysine. Enzyme N6-(dihydrolipoyl)lysine + NAD+ <=> Enzyme N6-(lipoyl)lysine + NADH + H+ (R07618, EC 1.8.1.4). Catalysed by dihydrolipoyl dehydrogenase: X874_8710.
* Pyridoxal <=> Pyridoxal phosphate. ATP + Pyridoxal <=> ADP + Pyridoxal phosphate (R00174, EC 2.7.1.35). Catalysed by pyridoxine kinase: X874_18680.
* L-Methionine => S-Adenosyl-L-methionine. Orthophosphate + Diphosphate + S-Adenosyl-L-methionine <=> ATP + L-Methionine + H2O (R00177, EC 2.5.1.6). Catalysed by S-adenosylmethionine synthetase: X874_6550.
* Pyridoxine <=> Pyridoxine phosphate. ATP + Pyridoxine <=> ADP + Pyridoxine phosphate (R01909, EC 2.7.1.35). Catalysed by pyridoxine kinase: X874_18680.
* L-Cysteine => [Enzyme]-S-sulfanylcysteine. [Enzyme]-cysteine + L-Cysteine <=> [Enzyme]-S-sulfanylcysteine + L-Alanine (R07460, EC 2.8.1.7). Catalysed by cysteine desulfurase: X874_12460.
* 7,8-Dihydrobiopterin => Tetrahydrobiopterin. Tetrahydrobiopterin + NADP+ <=> 7,8-Dihydrobiopterin + NADPH + H+ (R11765, EC 1.5.1.3). Catalysed by dihydrofolate reductase: X874_8070.
* THF-polyglutamate <=> THF-polyglutamate. ATP + THF-polyglutamate(n) + L-Glutamate <=> ADP + Orthophosphate + THF-polyglutamate(n+1) (R04241, EC 6.3.2.17). Catalysed by dihydrofolate synthase / folylpolyglutamate synthase: X874_10040.

[Modules complete in this genome]
* Tetrahydrofolate biosynthesis, GTP => THF (M00126)
* Adenine ribonucleotide biosynthesis, IMP => ADP,ATP (M00049)
* Pyrimidine ribonucleotide biosynthesis, UMP => UDP/UTP,CDP/CTP (M00052)
* Menaquinone biosynthesis, chorismate (+ polyprenyl-PP) => menaquinol (M00116)
* Ubiquinone biosynthesis, prokaryotes, chorismate (+ polyprenyl-PP) => ubiquinol (M00117)
* Coenzyme A biosynthesis, pantothenate => CoA (M00120)
* Heme biosynthesis, plants and bacteria, glutamate => heme (M00121)
* Siroheme biosynthesis, glutamyl-tRNA => siroheme (M00846)
* Lipoic acid biosynthesis, plants and bacteria, octanoyl-ACP => dihydrolipoyl-E2/H (M00881)
* Molybdenum cofactor biosynthesis, GTP => molybdenum cofactor (M00880)
